A KEGG organism pathway
Organism: Streptomyces hygroscopicus subsp. jinggangensis 5008 (Prokaryotes > Bacteria > Actinomycetota > Streptomyces)
The steps and any description are KEGG's general ones. This genome's genes are matched to them by orthology.

Reaction sequence 1:
1) D-Fructose 6-phosphate => D-Glucosamine 6-phosphate. L-Glutamine + D-Fructose 6-phosphate <=> L-Glutamate + D-Glucosamine 6-phosphate (R00768, EC 2.6.1.16). Catalysed by glutamine---fructose-6-phosphate transaminase (isomerizing): SHJG_5838, SHJG_4292.
2) D-Glucosamine 6-phosphate <=> alpha-D-Glucosamine 1-phosphate. alpha-D-Glucosamine 1-phosphate <=> D-Glucosamine 6-phosphate (R02060, EC 5.4.2.10). Catalysed by phosphoglucosamine mutase: SHJG_5835.
3) alpha-D-Glucosamine 1-phosphate => N-Acetyl-alpha-D-glucosamine 1-phosphate. Acetyl-CoA + alpha-D-Glucosamine 1-phosphate <=> CoA + N-Acetyl-alpha-D-glucosamine 1-phosphate (R05332, EC 2.3.1.157). Catalysed by bifunctional UDP-N-acetylglucosamine pyrophosphorylase / glucosamine-1-phosphate N-acetyltransferase: SHJG_4594.
4) N-Acetyl-alpha-D-glucosamine 1-phosphate => UDP-N-acetyl-alpha-D-glucosamine. UTP + N-Acetyl-alpha-D-glucosamine 1-phosphate <=> Diphosphate + UDP-N-acetyl-alpha-D-glucosamine (R00416, EC 2.7.7.23). Catalysed by bifunctional UDP-N-acetylglucosamine pyrophosphorylase / glucosamine-1-phosphate N-acetyltransferase: SHJG_4594.
5) UDP-N-acetyl-alpha-D-glucosamine => UDP-N-acetyl-3-(1-carboxyvinyl)-D-glucosamine. Phosphoenolpyruvate + UDP-N-acetyl-alpha-D-glucosamine <=> UDP-N-acetyl-3-(1-carboxyvinyl)-D-glucosamine + Orthophosphate (R00660, EC 2.5.1.7). Catalysed by UDP-N-acetylglucosamine 1-carboxyvinyltransferase: SHJG_4422, SHJG_7069.
6) UDP-N-acetyl-3-(1-carboxyvinyl)-D-glucosamine => UDP-N-acetylmuramate. UDP-N-acetylmuramate + NAD+ <=> UDP-N-acetyl-3-(1-carboxyvinyl)-D-glucosamine + NADH + H+ (R03191, EC 1.3.1.98). Catalysed by UDP-N-acetylmuramate dehydrogenase: SHJG_5769. Alternatively: UDP-N-acetylmuramate + NADP+ <=> UDP-N-acetyl-3-(1-carboxyvinyl)-D-glucosamine + NADPH + H+ (R03192, EC 1.3.1.98). Catalysed by UDP-N-acetylmuramate dehydrogenase: SHJG_5769.

Reaction sequence 2:
1) alpha-D-Glucose => alpha-D-Glucose 6-phosphate. ATP + alpha-D-Glucose <=> ADP + alpha-D-Glucose 6-phosphate (R01786, EC 2.7.1.2). Catalysed by glucokinase: SHJG_3609, SHJG_7311, SHJG_4831, SHJG_2527. Alternatively: Polyphosphate + alpha-D-Glucose <=> Polyphosphate + alpha-D-Glucose 6-phosphate (R02189, EC 2.7.1.63). Catalysed by polyphosphate glucokinase: SHJG_6151.
2) alpha-D-Glucose 6-phosphate <=> D-Glucose 1-phosphate. D-Glucose 1-phosphate <=> alpha-D-Glucose 6-phosphate (R00959, EC 5.4.2.2). Catalysed by phosphoglucomutase: SHJG_1995.
3) D-Glucose 1-phosphate <=> UDP-glucose. UTP + D-Glucose 1-phosphate <=> Diphosphate + UDP-glucose (R00289, EC 2.7.7.9). Catalysed by UTP--glucose-1-phosphate uridylyltransferase: SHJG_4652, SHJG_7333.

Reaction sequence 3:
1) D-Fructose 6-phosphate <=> D-Mannose 6-phosphate. D-Mannose 6-phosphate <=> D-Fructose 6-phosphate (R00772, EC 5.3.1.8). Catalysed by mannose-6-phosphate isomerase: SHJG_4492, SHJG_1955.
2) D-Mannose 6-phosphate <=> D-Mannose 1-phosphate (R01818, EC 5.4.2.8). Catalysed by phosphomannomutase: SHJG_6030, SHJG_4495; mannose-1-phosphate guanylyltransferase / phosphomannomutase: SHJG_2805.
3) D-Mannose 1-phosphate <=> GDP-mannose. GTP + D-Mannose 1-phosphate <=> Diphosphate + GDP-mannose (R00885, EC 2.7.7.13). Catalysed by mannose-1-phosphate guanylyltransferase: SHJG_4506; mannose-1-phosphate guanylyltransferase / phosphomannomutase: SHJG_2805.

Reaction sequence 4:
1) alpha-D-Galactose => alpha-D-Galactose 1-phosphate. ATP + alpha-D-Galactose <=> ADP + alpha-D-Galactose 1-phosphate (R01092, EC 2.7.1.6). Catalysed by galactokinase: SHJG_4609.
2) alpha-D-Galactose 1-phosphate <=> UDP-alpha-D-galactose. UDP-glucose + alpha-D-Galactose 1-phosphate <=> D-Glucose 1-phosphate + UDP-alpha-D-galactose (R00955, EC 2.7.7.12). Catalysed by UDPglucose--hexose-1-phosphate uridylyltransferase: SHJG_4611.

Further reactions:
* 1,6-Anhydro-N-acetyl-beta-muramate => N-Acetylmuramic acid 6-phosphate. ATP + 1,6-Anhydro-N-acetyl-beta-muramate + H2O <=> ADP + N-Acetylmuramic acid 6-phosphate (R12755, EC 2.7.1.170). Catalysed by anhydro-N-acetylmuramic acid kinase: SHJG_0681.
* UDP-glucose => UDP-glucuronate. UDP-glucose + H2O + 2 NAD+ <=> UDP-glucuronate + 2 NADH + 2 H+ (R00286, EC 1.1.1.22). Catalysed by UDPglucose 6-dehydrogenase: SHJG_5830, SHJG_4519.
* UDP-glucose <=> UDP-alpha-D-galactose (R00291, EC 5.1.3.2). Catalysed by UDP-glucose 4-epimerase: SHJG_4610, SHJG_5598, SHJG_4084, SHJG_7642.
* D-Glucosamine 6-phosphate => D-Fructose 6-phosphate. D-Glucosamine 6-phosphate + H2O <=> D-Fructose 6-phosphate + Ammonia (R00765, EC 3.5.99.6). Catalysed by glucosamine-6-phosphate deaminase: SHJG_6347.
* Chitin => N-Acetyl-D-glucosamine. Chitin + H2O <=> N-Acetyl-D-glucosamine + Chitin (R01206, EC 3.2.1.14). Catalysed by chitinase: SHJG_6457, SHJG_2863.
* N-Acetyl-D-glucosamine 6-phosphate => D-Glucosamine 6-phosphate. N-Acetyl-D-glucosamine 6-phosphate + H2O <=> D-Glucosamine 6-phosphate + Acetate (R02059, EC 3.5.1.25). Catalysed by N-acetylglucosamine-6-phosphate deacetylase: SHJG_4832.
* N-Acetyl-D-glucosamine => N-Acetyl-D-glucosamine 6-phosphate. Protein N(pi)-phospho-L-histidine + N-Acetyl-D-glucosamine <=> Protein histidine + N-Acetyl-D-glucosamine 6-phosphate (R05199, EC 2.7.1.193). Catalysed by sugar PTS system EIIA component: SHJG_2807; N-acetylglucosamine PTS system EIICBA or EIICB component: SHJG_4381, SHJG_4382.
* Chitosan => D-Glucosaminide. Chitosan + H2O <=> D-Glucosaminide + Chitosan (R02833, EC 3.2.1.132). Catalysed by chitosanase: SHJG_1996.
* D-Glucosaminide => D-Glucosamine. D-Glucosamine + D-Glucosaminide <=> D-Glucosaminide + H2O (R01966, EC 3.2.1.165). Catalysed by exo-1,4-beta-D-glucosaminidase: SHJG_2189.
* Chitin => Chitobiose. Chitin + H2O <=> Chitobiose + Chitin (R02334, EC 3.2.1.14). Catalysed by chitinase: SHJG_6457, SHJG_2863.
* Chitobiose => N-Acetyl-D-glucosamine. Chitobiose + H2O <=> 2 N-Acetyl-D-glucosamine (R00022, EC 3.2.1.52). Catalysed by beta-N-acetylhexosaminidase: SHJG_0636, SHJG_4260, SHJG_7053; hexosaminidase: SHJG_5983, SHJG_4288, SHJG_4419.
* N-Acetylmuramic acid 6-phosphate <=> N-Acetyl-D-glucosamine 6-phosphate. (R)-Lactate + N-Acetyl-D-glucosamine 6-phosphate <=> N-Acetylmuramic acid 6-phosphate + H2O (R08555, EC 4.2.1.126). Catalysed by N-acetylmuramic acid 6-phosphate etherase: SHJG_0685, SHJG_4819.
* N-Acetylmuramate => N-Acetylmuramic acid 6-phosphate. N-Acetylmuramate + Protein N(pi)-phospho-L-histidine <=> N-Acetylmuramic acid 6-phosphate + Protein histidine (R08559, EC 2.7.1.192). Catalysed by sugar PTS system EIIA component: SHJG_2807.
* alpha-D-Glucose 6-phosphate <=> beta-D-Fructose 6-phosphate (R02740, EC 5.3.1.9). Catalysed by glucose-6-phosphate isomerase: SHJG_3397, SHJG_7573.
* alpha-D-Glucose 6-phosphate <=> D-Fructose 6-phosphate (R13199, EC 5.3.1.9). Catalysed by glucose-6-phosphate isomerase: SHJG_3397, SHJG_7573.
* D-Glucose 1-phosphate <=> ADP-glucose. ATP + D-Glucose 1-phosphate <=> Diphosphate + ADP-glucose (R00948, EC 2.7.7.27). Catalysed by glucose-1-phosphate adenylyltransferase: SHJG_7840.
* D-Glucose 1-phosphate <=> CDP-glucose. CTP + D-Glucose 1-phosphate <=> Diphosphate + CDP-glucose (R00956, EC 2.7.7.33). Catalysed by glucose-1-phosphate cytidylyltransferase: SHJG_6995.
* 1,4-beta-D-Xylan => D-Xylose. D-Xylose + 1,4-beta-D-Xylan <=> 1,4-beta-D-Xylan + H2O (R01433, EC 3.2.1.37). Catalysed by xylan 1,4-beta-xylosidase: SHJG_2787.
* Arabinan => L-Arabinose. Arabinan + H2O <=> Arabinan + L-Arabinose (R01762, EC 3.2.1.55). Catalysed by non-reducing end alpha-L-arabinofuranosidase: SHJG_3796, SHJG_1069.
* GDP-mannose => GDP-D-mannuronate. GDP-mannose + H2O + 2 NAD+ <=> GDP-D-mannuronate + 2 NADH + 2 H+ (R00880, EC 1.1.1.132). Catalysed by GDP-mannose 6-dehydrogenase: SHJG_7006.
* GDP-mannose <=> GDP-L-galactose (R00889, EC 5.1.3.18). Catalysed by GDP-D-mannose 3', 5'-epimerase: SHJG_0631.
* GDP-mannose <=> GDP-L-gulose (R07672, EC 5.1.3.18). Catalysed by GDP-D-mannose 3', 5'-epimerase: SHJG_0631.
* D-Fructose => D-Fructose 6-phosphate. ATP + D-Fructose <=> ADP + D-Fructose 6-phosphate (R00760, EC 2.7.1.4). Catalysed by fructokinase: SHJG_3413.
* D-Glucose => alpha-D-Glucose 6-phosphate. Protein N(pi)-phospho-L-histidine + D-Glucose <=> Protein histidine + alpha-D-Glucose 6-phosphate (R02738, EC 2.7.1.199). Catalysed by sugar PTS system EIIA component: SHJG_2807.

Other genes on the map:
* SHJG_5999: N-acetylneuraminic acid (Neu5Ac) synthase [K01654; EC 2.5.1.56]
* SHJG_5869: UDP-glucose/GDP-mannose dehydrogenase [K13015; EC 1.1.1.136]
* SHJG_3928: putative UDP-glucose/GDP-mannose dehydrogenase [K13015; EC 1.1.1.136]

Compounds on the reference map, across all species:
UDP-glucose; D-Glucose; UDP-N-acetyl-alpha-D-glucosamine; UDP-alpha-D-galactose; D-Fructose 6-phosphate; D-Fructose; GDP-mannose; D-Glucose 1-phosphate; CMP-N-acetylneuraminate; N-Acetyl-D-glucosamine; D-Mannose; UDP-glucuronate; D-Xylose; UDP-D-xylose; D-Glucuronate; UDP-N-acetyl-D-galactosamine; D-Arabinose; L-Arabinose; alpha-D-Glucose; N-Acetylneuraminate; D-Mannose 6-phosphate; GDP-L-fucose; D-Glucosamine; D-Galacturonate; D-Glucosamine 6-phosphate; N-Acetyl-D-glucosamine 6-phosphate; GDP-glucose; alpha-D-Galactose 1-phosphate; Chitin; ADP-glucose; CDP-glucose; UDP-D-galacturonate; D-Mannose 1-phosphate; N-Acetyl-D-mannosamine; alpha-D-Glucose 6-phosphate; Pectin; Chitosan; UDP-L-arabinose; GDP-D-mannuronate; alpha-D-Galactose; Ferricytochrome b5; Ferrocytochrome b5; L-Fucose; UDP-N-acetylmuramate; N-Acetyl-D-galactosamine; UDP-N-acetyl-D-mannosamine; CDP-4-dehydro-6-deoxy-D-glucose; GDP-4-dehydro-6-deoxy-D-mannose; UDP-apiose; Chitobiose; CDP-abequose; UDP-L-rhamnose; GDP-L-galactose; 1,4-beta-D-Xylan; Arabinan; N-Acetylmuramate; GDP-6-deoxy-D-talose; L-Fucose 1-phosphate; GDP-6-deoxy-D-mannose; N-Glycoloyl-neuraminate; CDP-3,6-dideoxy-D-glucose; CDP-3,6-dideoxy-D-mannose; CMP-N-glycoloylneuraminate; UDP-alpha-D-galactofuranose; beta-L-Arabinose 1-phosphate; 1-Phospho-alpha-D-galacturonate; UDP-4-dehydro-6-deoxy-D-glucose; N-Acetyl-D-mannosamine 6-phosphate; CDP-4-dehydro-3,6-dideoxy-D-glucose; N-Acetyl-alpha-D-glucosamine 1-phosphate; UDP-N-acetyl-2-amino-2-deoxy-D-glucuronate; UDP-2-acetamido-4-dehydro-2,6-dideoxyglucose; UDP-2-acetamido-4-amino-2,4,6-trideoxy-alpha-D-glucose; UDP-N-acetyl-3-(1-carboxyvinyl)-D-glucosamine; D-Glucuronate 1-phosphate; D-Glucosaminide; alpha-D-Glucosamine 1-phosphate; UDP-N-acetyl-D-mannosaminouronate; N-Acetylneuraminate 9-phosphate; D-Galactosamine 6-phosphate; UDP-6-sulfoquinovose; UDP-N-acetyl-D-galactosaminuronic acid; GDP-L-gulose; UDP-L-Ara4N; UDP-L-Ara4FN; UDP-L-Ara4O; Undecaprenyl phosphate alpha-L-Ara4FN; Undecaprenyl phosphate alpha-L-Ara4N; alpha-D-Arabinopyranose 1-phosphate; N-Acetylmuramic acid 6-phosphate; GDP-D-arabinopyranose; CDP-4-dehydro-3,6-dideoxy-D-glucose epimer; CDP-ascarylose; UDP-4-keto-rhamnose; N-Acetyl-alpha-D-galactosamine 1-phosphate; UDP-L-arabinofuranose; UDP-2,3-diacetamido-2,3-dideoxy-alpha-D-glucuronate; UDP-2,3-diacetamido-2,3-dideoxy-alpha-D-mannuronate; 1,6-Anhydro-N-acetyl-beta-muramate; UDP-2-acetamido-2,6-dideoxy-beta-L-arabino-hexos-4-ulose; UDP-4-amino-4,6-dideoxy-N-acetyl-beta-L-altrosamine; UDP-2,4-bis(acetamido)-2,4,6-trideoxy-beta-L-altropyranose; 2,4-Bis(acetamido)-2,4,6-trideoxy-beta-L-altropyranose; Pseudaminic acid; CMP-pseudaminic acid; UDP-N,N'-diacetylbacillosamine; UDP-2-acetamido-3-amino-2,3-dideoxy-alpha-D-glucuronate; UDP-2-acetamido-2-deoxy-alpha-D-ribo-hex-3-uluronate; N,N'-Diacetyllegionaminate; CMP-N,N'-diacetyllegionaminate; 2,4-Diacetamido-2,4,6-trideoxy-D-mannopyranose; GDP-4-amino-4,6-dideoxy-alpha-D-mannose; GDP-4-acetamido-4,6-dideoxy-alpha-D-mannose; 3-Deoxy-D-glycero-D-galacto-non-2-ulopyranosonate; N-Acetylmuramic acid alpha-1-phosphate; 3-Deoxy-D-glycero-D-galacto-non-2-ulopyranosonate 9-phosphate; CMP-3-deoxy-D-glycero-D-galacto-non-2-ulopyranosonate; alpha-D-Galactosamine 1-phosphate; UDP-N-acetyl-alpha-D-xylosamine

Name of this pathway: Amino sugar and nucleotide sugar metabolism - Streptomyces hygroscopicus subsp. jinggangensis 5008
KEGG pathway shy00520
Class: Metabolism > Carbohydrate metabolism

Modules complete in this genome:
* UDP-Glc biosynthesis, Glc => UDP-Glc (M00549)
* UDP-Gal biosynthesis, Gal => UDP-Gal (M00554)
* UDP-GlcNAc biosynthesis, prokaryotes, Fru-6P => UDP-GlcNAc (M00909)
* UDP-MurNAc biosynthesis, Fru-6P => UDP-MurNAc (M00995)
* GDP-Man biosynthesis, Fru-6P => GDP-Man (M01000)

Related pathways:
* Glycolysis / Gluconeogenesis; Pentose and glucuronate interconversions; Fructose and mannose metabolism; Galactose metabolism; Ascorbate and aldarate metabolism; Starch and sucrose metabolism; Polyketide sugar unit biosynthesis; Acarbose and validamycin biosynthesis; Lipopolysaccharide biosynthesis; Peptidoglycan biosynthesis
